Pseudomonas_SEED_model (gregmedlock/psy_recon): One carbon pool by folate
Organism: an organism or community that the file does not name
10 reactions and 8 genes.
The model file names no subsystems; reactions are grouped by the subsystem or pathway that their identifiers have in BiGG, VMH, KEGG or MetaCyc, so a group may be only a fragment of its pathway.

- NADP + 5-Methyltetrahydrofolate ⇌ NADPH + H+ + 5-10-Methylenetetrahydrofolate in the cytosol_0. 5-methyltetrahydrofolate:NADP+ oxidoreductase (EC 1.5.1.20), encoded by PSPTO_5069.
- NADP + 5-10-Methylenetetrahydrofolate ⇌ NADPH + 5-10-Methenyltetrahydrofolate in the cytosol_0. 5,10-methylenetetrahydrofolate:NADP+ oxidoreductase (EC 1.5.1.5), encoded by (PSPTO_2453 or PSPTO_3733) and (PSPTO_3733 or PSPTO_2453).
- H2O + 5-10-Methenyltetrahydrofolate ⇌ H+ + 10-Formyltetrahydrofolate in the cytosol_0. 5,10-Methenyltetrahydrofolate 5-hydrolase(decyclizing) (EC 3.5.4.9), encoded by (PSPTO_2453 or PSPTO_3733) and (PSPTO_3733 or PSPTO_2453).
- 2 H+ + Tetrahydrofolate + N-Formyl-GAR ⇌ H2O + 5-10-Methenyltetrahydrofolate + GAR in the cytosol_0. rxn03005 (EC 2.1.2.2), encoded by PSPTO_1699.
- H2O + 5-10-Methenyltetrahydrofolate ⇌ H+ + 5-Formyltetrahydrofolate in the cytosol_0. S Aminomethyldihydrolipoylprotein 6S tetrahydrofolate aminomethyltransferase ammonia forming (EC 2.1.2.10), encoded by PSPTO_1699.
- L-Glutamate + 5-Formyltetrahydrofolate ⇌ H+ + Tetrahydrofolate + N-Formyl-L-glutamate in the cytosol_0. 5-Formyltetrahydrofolate:L-glutamate N-formiminotransferase (EC 2.1.2.5), encoded by PSPTO_0178.
- NADP + Tetrahydrofolate ⇌ NADPH + H+ + Dihydrofolate in the cytosol_0. 5,6,7,8-Tetrahydrofolate:NADP+ oxidoreductase (EC 1.5.1.3), encoded by PSPTO_1183 or PSPTO_0437.
- NADP + Dihydrofolate ⇌ NADPH + H+ + Folate in the cytosol_0. Dihydrofolate:NADP+ oxidoreductase (EC 1.5.1.3), encoded by PSPTO_1183 or PSPTO_0437.
- ATP + 5-Formyltetrahydrofolate → ADP + Phosphate + 5-10-Methenyltetrahydrofolate in the cytosol_0. 5-Formyltetrahydrofolate cyclo-ligase (ADP-forming) (EC 6.3.3.2), encoded by PSPTO_5227.
- NAD + 5-Methyltetrahydrofolate ⇌ NADH + H+ + 5-10-Methylenetetrahydrofolate in the cytosol_0. 5-methyltetrahydrofolate:NAD+ oxidoreductase (EC 1.5.1.20), encoded by PSPTO_5069.